ST32133_grampos_2022gapclosed (jeremymchacon/comets_protocols): Transport, Outer Membrane
Organism: an organism or community that the file does not name
27 reactions and 3 genes.
The model file names no subsystems; reactions are grouped by the subsystem or pathway that their identifiers have in BiGG, VMH, KEGG or MetaCyc, so a group may be only a fragment of its pathway.

reaction | equation | compartment | EC | gene rule | PMID
2DHGLCNtex: Ketogluconate transport via diffusion  extracellular to periplasm | 2-Dehydro-D-gluconate [extracellular space] ⇌ 2-Dehydro-D-gluconate [periplasm] | several | - | - | -
3_4DHBZt2: 3,4DHBZt2 | 3,4-Dihydroxybenzoate [extracellular space] ⇌ 3,4-Dihydroxybenzoate [periplasm] | several | - | - | -
3MBtex: 3-methylbutanoic acid transport via diffusion (extracellular to periplasm) | 3-Methylbutanoic acid [extracellular space] ⇌ 3-Methylbutanoic acid [periplasm] | several | - | ST2676253301 | -
4HBALDtex: 4-hydroxybenzaldehyde transport via diffusion (extracellular to periplasm) | 4-Hydroxybenzaldehyde [extracellular space] ⇌ 4-Hydroxybenzaldehyde [periplasm] | several | - | ST2676253301 | -
4HBZtex: 4-Hydroxybenzoate transport (extracellular) | 4-Hydroxybenzoate [extracellular space] ⇌ 4-Hydroxybenzoate [periplasm] | several | - | ST2676253301 | -
ASO4tex: Arsenate transporter (extracellular to periplasm) | Arsenate [extracellular space] ⇌ Arsenate [periplasm] | several | - | ST2676253301 | -
BTOHtex: Butanol transport via diffusion (extracellular to periplasm) | Butanol [extracellular space] ⇌ Butanol [periplasm] | several | - | ST2676253301 | -
BZtex: Benzoate transport via diffusion (extracellular to periplasm) | Benzoate [extracellular space] ⇌ Benzoate [periplasm] | several | - | ST2676253301 | -
CHOLS_ex: CHOLS LPAREN ex RPAREN | Choline sulfate [extracellular space] ⇌ Choline sulfate [periplasm] | several | - | - | -
CRO4tex: Cromate transport via diffusion (extracellular to periplasm) | Chromate [extracellular space] ⇌ Chromate [periplasm] | several | - | ST2676253301 | -
FEENTERtonex: Fe-enterobactin transport via ton system (extracellular) | Fe-enterobactin [extracellular space] + H+ [periplasm] → H+ [cytosol] + Fe-enterobactin [periplasm] | several | - | - | -
GUAtex: Guanine transport via diffusion (extracellular to periplasm) | Guanine [extracellular space] ⇌ Guanine [periplasm] | several | - | ST2676253301 | -
HCO3tex: Bicarbonate transport via diffusion (extracellular to periplasm) | Bicarbonate [extracellular space] ⇌ Bicarbonate [periplasm] | several | - | - | -
HPAtex: 4-hydroxyphenylacetate transport via diffusion (extracellular to periplasm) | 4-Hydroxyphenylacetate [extracellular space] ⇌ 4-Hydroxyphenylacetate [periplasm] | several | - | ST2676250891 | -
IBTtex: Isobutyrate transport via diffusion (extracellular to periplasm) | Isobutyrate [extracellular space] ⇌ Isobutyrate [periplasm] | several | - | ST2676253301 | -
INStex: Inosine transport via diffusion (extracellular to periplasm) | Inosine [extracellular space] ⇌ Inosine [periplasm] | several | - | - | -
LCYSTtex: L-cysteate transport via ABC system  (extracellular to periplasm) | L-Cysteate [extracellular space] ⇌ L-Cysteate [periplasm] | several | - | ST2676253301 | -
MALTHXtexi: Maltohexaose transport via diffusion (extracellular to periplasm) irreversible | Maltohexaose [extracellular space] → Maltohexaose [periplasm] | several | - | - | -
MALTtexi: MaltoseMaltotriose transport via diffusion (extracellular to periplasm) irreversible | Maltose [extracellular space] → Maltose [periplasm] | several | - | - | - Closed in the default model.
M_Xylt1: Xylt1 | M-Xylene [extracellular space] ⇌ M-Xylene [periplasm] | several | - | - | -
N2tex: Nitrogen exchange, diffusion (extra-organism to periplasm) | Nitrogen [extracellular space] ⇌ Nitrogen [periplasm] | several | - | ST2676253301 | -
OXFOtex: Oxalate:Formate antiporter (extracellular to periplasm) | Oxalate [extracellular space] ⇌ Oxalate [periplasm] | several | - | ST2676253301 | -
PHEMEtiex: Protoheme transport irreversible out via diffusion (periplasm to extracellular) | Protoheme [periplasm] → Protoheme [extracellular space] | several | - | - | -
P_Xylt1: P Xylt1 | P-methyltoluene [extracellular space] ⇌ P-methyltoluene [periplasm] | several | - | - | -
SALCHS4FEtonex: Salmochelin S4 Fe III transport via ton system extracellular | H+ [periplasm] + Salmochelin-S4-Fe-III [extracellular space] → H+ [cytosol] + Salmochelin-S4-Fe-III [periplasm] | several | - | ST2676255357 | -
TOLtex: Toluene  outer membrane porin transport | Toluene [extracellular space] ⇌ Toluene [periplasm] | several | - | ST2676253301 | -
VANLTtex: Vanillate transport via diffusion  extracellular to periplasm | Vanillate [extracellular space] ⇌ Vanillate [periplasm] | several | - | - | -